SRR9222477.asm1 (Gibbons-Lab/2021_microbiome_course_data): Lipid Metabolism
Organism: an organism or community that the file does not name
8 reactions and 6 genes.
The model file names no subsystems; reactions are grouped by the subsystem or pathway that their identifiers have in BiGG, VMH, KEGG or MetaCyc, so a group may be only a fragment of its pathway.

1. 3-Methyl-2-oxopentanoate:lipoamide oxidoreductase(decarboxylating and acceptor-2-methylpropanoylating) (3M2OPLOXRD), EC 1.2.4.4
   (S)-3-Methyl-2-oxopentanoate + H+ + Lipoamide -> S-(2-Methylbutanoyl)-dihydrolipoamide + CO2  (cytosol)
   Genes: k141_148_2

2. S-2-methylbutanoyl-CoA enzyme N6-dihydrolipoyllysine (BKDC1)
   S-(2-Methylbutanoyl)-dihydrolipoamide + CoA <-> 2-Methylbutanoyl-CoA + Dihydrolipoamide  (cytosol)
   Genes: k141_65_132

3. 2-methylpropanoyl-CoA enzyme N6-dihydrolipoyllysine (AT_MBD2)
   Dihydrolipoamide + Isobutyryl-CoA <-> S-(2-Methylpropanoyl)-dihydrolipoamide + CoA + H+  (cytosol)
   Genes: k141_65_132

4. Alkaline phosphatase (ALKP_1)
   Dihydroxyacetone phosphate + H2O -> Dihydroxyacetone + Phosphate  (cytosol)
   Genes: k141_116_3

5. BKDA2
   3-Methyl-2-oxobutanoate + Lipoamide -> S-(2-Methylpropanoyl)-dihydrolipoamide + CO2  (cytosol)
   Genes: k141_148_2

6. Glycerate kinase (GLYCK_1)
   ATP + (R)-Glycerate -> 3-Phospho-D-glycerate + ADP + H+  (cytosol)
   Genes: k141_61_246

7. Glycerol kinase (reversible) (GLYK1)
   ATP + Glycerol -> ADP + Glycerol 3-phosphate + H+  (cytosol)
   Genes: k141_45_109

8. NAD diphosphatase, peroxisomal (NADDPp_1)
   H2O + NAD+ <-> AMP + NMN + 2 H+  (cytosol)
   Genes: k141_172_29

Genes: k141_148_2, k141_116_3, k141_65_132, k141_61_246, k141_45_109, k141_172_29